One subsystem of AGORA2 Escherichia coli EC302 04, a genome-scale metabolic model of Escherichia coli EC302 04, version 2.01: 584 reactions and 116 genes.

1. Demand for ATP, Cytosolic
   ATP + Water -> ADP + proton + hydrogenphosphate  (cytosol)
   MetaNetX MNXR892

2. DNA replication
   -> DNA replication  (cytosol)
   Genes: C381_RS12090 and (C381_RS12360 or WP_000918848.1) and C381_RS02940 and unknown gene and C381_RS07915 and (C381_RS01160 or C381_RS24500 or C381_RS23375 or WP_000290793.1_B or WP_000290793.1_A) and C381_RS10340 and unknown gene and (WP_000072067.1 or C381_RS02950) and C381_RS18455 and C381_RS03265 and (C381_RS02935 or WP_000059111.1) and C381_RS16480 and unknown gene and C381_RS15450 and unknown gene and (WP_001281252.1 or C381_RS02575) and unknown genes and (WP_001295576.1 or C381_RS11400) and C381_RS19500 and C381_RS12175 and unknown gene

3. Protein biosynthesis
   -> Protein biosynthesis  (cytosol)
   Genes: C381_RS17100 and C381_RS20790 and C381_RS09180 and C381_RS20825 and C381_RS04075 and C381_RS20795 and C381_RS20765 and C381_RS20770 and C381_RS23095 and C381_RS16850 and C381_RS15500 and C381_RS20865 and C381_RS03245 and C381_RS12830 and C381_RS20815 and C381_RS00440 and C381_RS04930 and C381_RS20440 and C381_RS22310 and C381_RS20805 and C381_RS20800 and C381_RS20830 and C381_RS12930 and C381_RS20610 and C381_RS20810 and C381_RS12355 and C381_RS13125 and C381_RS09190 and C381_RS20860 and (C381_RS18585 or C381_RS20755) and C381_RS12935 and C381_RS04925 and C381_RS20850 and C381_RS20835 and C381_RS20845 and C381_RS20855 and C381_RS09205 and C381_RS20785 and C381_RS16080 and C381_RS00450 and C381_RS20820 and (C381_RS14440 or C381_RS00825) and C381_RS09195 and C381_RS20745 and C381_RS20840 and unknown gene and C381_RS20740 and C381_RS20780 and C381_RS03340 and C381_RS20750 and C381_RS20775 and C381_RS16885 and C381_RS21975 and C381_RS17975 and C381_RS16855 and C381_RS01985 and (WP_000004443.1 or C381_RS20695) and C381_RS23080 and C381_RS00435 and C381_RS16845 and C381_RS13130 and C381_RS08780 and unknown gene and C381_RS20730 and C381_RS04090 and unknown gene and C381_RS16075 and C381_RS13375 and C381_RS20490 and C381_RS16890 and unknown gene and C381_RS22490 and C381_RS07475 and C381_RS09185 and C381_RS07925 and (C381_RS10345 or C381_RS18590) and C381_RS02930

4. RNA transcription
   -> RNA transcription  (cytosol)
   Genes: C381_RS23085 and (WP_000575121.1 or C381_RS06975) and C381_RS12310 and C381_RS20735 and (WP_001031055.1 or C381_RS12850) and (WP_000239730.1 or C381_RS02925) and (WP_000437371.1 or C381_RS12365) and C381_RS16840 and C381_RS22180 and unknown gene and C381_RS16835 and unknown genes

Boundary reactions, cytosol, leaves the system: 4-Hydroxy-benzyl alcohol; 5-deoxyribose; 5-Methylthio-D-ribose; S-Adenosyl-4-methylthio-2-oxobutanoate; glycolaldehyde; Hydroquinone; Sodium; Biotin; 5-Deoxyadenosine; glycine betaine; KDO(2)-lipid IV(A) with laurate; teichuronic acid (GlcA + GalNac, 45 repeating unit); [ThiS protein].

Boundary reactions, cytosol, both ways: 4,5-dihydroxy-2,3-pentanedione; Produced biomass; 5,6-Dimethylbenzimidazole; Sulfur; Thiocarboxy-[ThiS protein].

Boundary reactions, extracellular space, both ways: 1,5-Diaminopentane; 1-hydroxy S-ibuprofen; 1-hydroxy S-ibuprofen-glucuronide; 1-OH-midazolam-glucuronide; 1-OH-midazolam; 2-Dehydro-3-deoxy-D-gluconate; 2-Demethylmenaquinone 8; 2-hydroxy-atorvastatin-acid / ortho-hydroxy-atorvastatin acid; 2-hydroxy-atorvastatin-acyl-glucuronide; 2-hydroxy-atorvastatin-lactone / ortho-hydroxy-atorvastatin lactone; 2-hydroxy-atorvastatin-lactone-glucuronide; 2-hydroxy-S-ibuprofen; 2-hydroxy S-ibuprofen-glucuronide; 2-Oxobutanoate; 2-Hydroxycarbamazepine; 2-Hydroxy Carbamazepine Glucuronide; 2-Hydroxymetronidazole; 2-Hydroxymetronidazole Glucuronide; (3,4-dihydroxyphenyl)acetate; L-dopa; 3-hydroxy S-ibuprofen; 3-hydroxy S-ibuprofen-glucuronide; 3-Hydroxyphenylacetate; 3-methoxy-acetaminophen; 3-Hydroxycarbamazepine; 3-Hydroxy Carbamazepine Glucuronide; 3-Hydroxydesloratadine; 3-Hydroxydesloratadine Glucuronide; 3-Hydroxy N-Desethylamiodarone (3-Hydroxy_MDEA) (M8); 3-Hydroxy N-Desethylamiodarone Glucuronide (3-Hydroxy_MDEA_Glc) (M15); 3-Hydroxymorphinan; 3-Hydroxymorphinan O-Glucuronide; 4-Aminobutanoate; 4-Aminobenzoate; 4-Dehydroxytempol; 4-Dehydroxytempol 1-O-Glucuronide; 4-OH-midazolam-glucuronide; (4-hydroxyphenyl)acetaldehyde; 4-Hydroxydiclofenac; 4-Hydroxydiclofenac Glucuronide; 4-Hydroxybenzyl Ketoprofen; 4-Hydroxybenzyl Ketoprofen Glucuronide; 4-Hydroxy Levamisole (M1); 4-Hydroxy Levamisole Glucuronide; 4-Hydroxymethamphetamine; 4-Hydroxymethamphetamine Glucuronide; 4-Hydroxypropanolol; 4-Hydroxypropranolol Glucuronide; 4-Hydroxytriazolam; 4-Hydroxy Triazolam Glucuronide; 4-Hydroxyvoriconazole; 4-Hydroxyvoriconazole Glucuronide; 4-OH-midazolam; 5-Aminosalicylic Acid (Mesalamine); 5-Fluorouracil; 5-Methyltetrahydrofolate; 5-Hydroxy-Sulfapyridine; 5-Hydroxy-Sulfapyridine-O-Glucuronide; 5-hydroxy-fluvastatin; 5-hydroxy-fluvastatin-glucuronide; 6-beta-OH-gliclazide; 6-beta-OH-gliclazide-glucuronide; 6-hydroxy-fluvastatin; 6-hydroxy-fluvastatin-glucuronide; 7-Aminoclonazepam; 7-beta-OH-gliclazide; 7-beta-OH-gliclazide-glucuronide; 7-Dehydrochenodeoxycholate; 3alpha,12alpha-Dihydroxy-7-oxo-5beta-cholanate; 7-hydroxy-Efavirenz; 7-hydroxy-Efavirenz Glucuronide; 8,14-Dihydroxyefavirenz; 8,14-Dihydroxyefavirenz Glucuronide; 8-hydroxy-Efavirenz; 8-hydroxy-Efavirenz Glucuronide; chenodeoxycholate; L-cysteate(1-); N-Hydroxylated Phenacetin; N-Hydroxylated Phenacetin Glucuronide; R-6-Hydroxywarfarin; R-6-Hydroxywarfarin Glucuronate; R-7-Hydroxywarfarin; R-7-Hydroxy Warfarin Glucuronate; R-8-Hydroxywarfarin; R-8-Hydroxywarfarin Glucuronate; S-4-Hydroxywarfarin; S-4-Hydroxywarfarin Glucuronate; S-6-Hydroxywarfarin; S-6-Hydroxywarfarin Glucuronate; Acetate; N-Acetyl-5-Aminosalicylic Acid; Acetyl 4-Aminobenzoylglycine; Acetyl 4-Aminobenzoylglycine Glucuronide; Acetoacetate; Acetaldehyde; N-acetyl-D-glucosamine; N-Acetylisoniazid; acetaminophen/ paracetamol; Acetaminophen Glucuronide; Acetaminophen glucuronide; Adenosine; Adenosylcobalamin; 2-Oxoglutarate; D-alanine; L-alanine; L-alanyl-L-aspartate; L-alanyl-L-glutamine; L-alanyl-L-glutamate; L-alanylglycine; L-alanyl-L-histidine; L-alanyl-L-leucine; L-alanyl-L-threonine; Allantoin; 4-Hydroxyalprazolam; 4-Hydroxyalprazolam Glucuronide; Alpha-Hydroxyalprazolam; Alpha-Hydroxyalprazolam Glucuronide; Desmethylalfentanil (AM14); Desmethylalfentanil Glucuronide (AM14 Glucuronide); AM1c (cyclosporine); AM1c-glucuronide (cyclosporine); N-(4-Hydroxyphenyl)Propanamide (AM5); N-(4-Hydroxyphenyl)Propanamide Glucuronide (AM5 Glucuronide); Desmethylnoralfentanil (AM6); Desmethylnoralfentanil Glucuronide (AM6 Glucuronide); Amiodarone; Carboxylamiodarone (M12); Carboxylamiodarone Glucuronide (M19); Amiodarone Glucuronide (M16); 4-Aminobenzoylglycine; 4-Aminobenzoylglycine Glucuronide; Oxidation Product Of M3 M6; Amantadine M6 Glucuronide; 7-Amino Nitrozepam; L-arabinose; Arbutin; L-arginine; L-asparagine; arsenite; arsenate; L-aspartate; atorvastatin-acid; atorvastatin-acyl-glucuronide / G2; atorvastatin-ether-glucuronide -G1; atorvastatin-lactone; atorvastatin-lactone-ether-glucuronide / G3; (R)-3-hydroxybutyrate; (Bis-(P-Hydroxyphenyl)-Pyridyl-2-Methane; Bis-(P-Hydroxy-Phenyl)-Pyridyl-2-Methane Glucuronide; BILR 355.

Boundary reactions, extracellular space, both ways: BILR M10; BILR M12; BILR M14; BILR M15; BILR M16; BILR M7; Bosentan; Bosentan Glucuronide; Biotin; Butyrate; butanesulfonate; benzoate; Benzoic Acid Glucuronide; Benzamide; calcium(2+); S-carboxy ibuprofen; S-carboxy ibuprofen glucuronide; Cob(I)alamin; Cob(II)alamin; Carbamazepine; Carbamazepine Glucuronide; Cadmium; CD6168; CD6168 Glucuronide; L-cysteinylglycine; Chloramphenicol; Chloramphenicol 3-Glucuronide; Choline; Cholate; Citrate; Chloride; Celecoxib; Carboxycelecoxib; Carboxycelecoxib Glucuronide; Celecoxib Glucuronide; Clopidogrel Carboxylic Acid; Clopidogrel Acyl-Beta-D-Glucuronide; Carbon dioxide; Co2+; L-Carnitine; cerivastatin-M1; cerivastatin-M23; cytosine; crotonobetaine; Cu2+; cerivastatin-M1-glucuronide; cerivastatin-M23-glucuronide; Cyanate; Cytidine; Clonazepam; Deaminated Amiodarone (M5); Deaminated Amiodarone Glucuronide (M14); 2-deoxyadenosine; Diclofenac; Diclofenac Acyl Glucuronide; deoxycholic acid; Deoxycytidine; Di-N-Desethylamiodarone (DDEA); Di-N-Desethylamiodarone Glucuronide Conjugate (DDEA_Glc); Desmethylastemizole; Desmethylastemozole Glucuronide; Gemcitabine; 2,2-Difluorodeoxyuridine; glycochenodeoxycholate; Deoxyguanosine; 5,6-Dihydro-5-fluorouracil; 2,3-dihydroxicinnamic acid; 3-(2,3-Dihydroxyphenyl)propanoate; Digoxin; Digoxin 16-Glucuronide; Deoxyinosine; Deleobuvir; Deleobuvir Glucuronide; Dimethylamine; Dimethyl sulfide; Dimethyl sulfoxide; 5-O-Desmethyl Donepezil; 6-O-Desmethyldonepezil; Donepezil Metabolite M11; Donepezil Metabolite M12; Donepezil Metabolite M13; Donepezil Metabolite M14; Donepezil Metabolite M9; Etravarine Dihydroxylated (M4, M5, M6); Etravarine Dihydroxylated Glucuronide; Dihydroxyvoriconazole; Dihydroxyvoriconazole Glucuronide; Dopamine; 2-deoxy-D-ribose; Deoxyuridine; Dextrorphan; Dextrorphan O-Glucuronide; Efavirenz; Efavirenz Glucuronide; Eltrombopag; Eltrombopag Glucuronide (M2); Eltrombopag M3 (Glucuronide Conjugate); Eltrombopag M4 (Glucuronide Conjugate); Estradiol c; 17beta-estradiol 3-glucosiduronic acid; Estriol c; 16-Glucuronide-estriol; Estrone cytosol; estrone 3-glucosiduronic acid; Ethanolamine; ethanesulfonate; Ethanol; Ezetimibe; Ezetimibe Glucuronide; formaldehyde; 5-Fluorocytosine; Fe2+; Fe3+; Ferrichrome; Folate; Formate; D-Fructose; D-Fructuronate; L-Fucose 1-phosphate; Fumarate; fluvastatin; fluvstatin-glucuronide; des-isopropyl-dihydro-fluvastatin-tetranor; des-isopropyl-dihydro-fluvastatin-tetranor-glucuronide; D-Glucose 6-phosphate; D-Galactose; D-Galactarate; D-Galactonate; galactitol; D-Galacturonate; D-Glucosamine; gamma-butyrobetaine; glycocholate; glucuronide-conjugate of 3-methoxy-acetaminophen; D-glucose; D-gluconate; D-glucarate(2-); D-glucuronate; L-glutamine; Galantamine; Galantamine Glucuronide; L-glutamate; Glycine; Glycyl-L-asparagine; Glycyl-L-aspartate; glycine betaine; Glycerol; Glycerol 3-phosphate; glycolate; Gly-Cys.

Boundary reactions, extracellular space, both ways: Glycyl-L-glutamine; Glycyl-L-glutamate; Glycylleucine; Glycyl-L-methionine; Glycylphenylalanine; Glycylproline; Glycyl-L-tyrosine; Gemfibrozil; Gemfibrozil 1-O-Beta-Glucuronide; Gemfibrozil M1 (4-Ring Hydroxylated Metabolite); Gemfibrozil M2 (Benzyl Alcohol Metabolite); Gemfibrozil M3 (Benzoic Acid Metabolite); M3 Glucuronide; M2 Glucuronide; M1 Glucuronide; Guanosine; glucuronide-thiomethyl-acetaminophen conjugate; proton; Hydrogen; Water; Hexadecanoate (n-C16:0); hexanesulfonate; Hg2+; L-histidine; Hesperetin; Hesperetin 3,7-Diglucuronide; Hesperetin 3-O-Glucuronide (Aglycone Of Hesperidin); Hesperetin 3-O-Sulfate; Hesperetin 3-O-Glucuronide 7-Sulfate; Hesperetin 7-O-Glucuronide (Aglycone Of Hesperidin); Hesperetin 7-O-Sulfate; Hesperetin 7-O-Glucuronide 3-Sulfate; Hypoxanthine; ibuprofen-S; ibuprofen acyl glucuronide; L-Idonate; L-isoleucine; Indomethacin; Indomethacin Glucuronide; indole-3-acetate; Indole; Inosine; Indinavir; Indanyl Glucuronide M1; Isethionic acid; Isoniazid; Isosorbide 5-Mononitrate; Isosorbide 5-Mononitrate 2-Beta-D-Glucuronide; potassium; Ketoprofen (2-(3-Benzoylphenyl)Propionic Acid); Ketoprofen Glucuronide; D-lactate; L-lactate; Lactulose; Lactose; L-leucine; Losartan-E3174/ losartan-M6; Losartan; Losartan-N1-glucuronide; Losartan-M4 (glucuronide derivative); Losartan-N2-glucuronide / Losartan-M7; L-lysine; L-malate; Maltose; Maltohexaose; maltotriose; D-Mannose; D-Mannose 6-phosphate; mannotriose (beta-1,4); Midazolam; Midazolam Glucuronide; Midazolam-Glucuronide; methanol; D-Methionine; L-methionine; L-methionyl-L-alanine; L-methionine-R-sulfoxide; L-Methionine Sulfoxide; magnesium; Misonidazole; Misonidazole Glucuronide; Mn2+; D-Mannitol; 3-(n-Morpholino)Propanesulfonic Acid; Menaquinone 7; Menaquinone 8; Morphine; Morphine 3-Glucuronide; Morphine 6-Glucuronide; methanesulfonate; Metronidazole; Metronidazole Beta-D-Glucuronide; Sodium; Nicotinate; Nicotinamide; Nitrosochloramphenicol; Ammonium; NMN; Nitrite; Nitrate; Nisoldipine (M5); Nisoldipine (M5) Glucuronide; Norverapamil; Norverapamil Glucuronide; Nitrazepam, Benzalin, Neozepam; O2; octadecanoate (n-C18:0); O-Desmethylepigalantamine; O-Desmethylepigalantamine Glucuronide; O-Desmethylgalantamine; O-Desmethylgalantamine Glucuronide; Etravarine Monohydroxylated (M1, M2, M3); Etravarine Monohydroxylated Glucuronide (M7); P-Hydroxyphenobarbital; Phenobarbital O-Glucuronide; Ornithine; oxalate(2-); phenylacetate; Lead; p-Cresol; L-phenylalanine; Protoheme; p-hydroxyphenylpropionic acid; 3-(3-Hydroxyphenyl)Propionate Glucuronide; Phenacetin Glucuronide; hydrogenphosphate; Pimelate; (R)-Pantothenate; Propionate; Diphosphate; Phenylpropanoate; L-proline; Probenecid; Probenecid Acyl Beta-D-Glucuronide; Prontosil; Prontosil Glucuronide; Propranolol; Propranolol Glucuronide; Paroxetine Mi; Paroxetine Mii; Paroxetine Mii Glucuronide; Paroxetine Mi Glucuronide; Putrescine; pitavastatin; pitavastatin-glucuronide; pravastatin; pravastatin glucuronide; Pyridoxamine; Pyridoxal; Pyridoxine.

Boundary reactions, extracellular space, both ways: R406; Lactam N-Glucuronide Of R406; R529; Glucuronide R529; R788 (Fostamatinib); Regorafenib; regorafenib-N-ß-glucuronide; Repaglinide; Repaglinide Acyl-Beta-D-Glucuronide; D-ribose; Riboflavin; L-Rhamnose; SKF 104557 (N-Despropyl Ropinirole); SKF 104557 Carbamyl Glucuronide; SKF 96990; SKF 96990 Glucuronide; Hydroxy Ropinirole; SKF 89124 Glucuronide; rosuvastatin; rosuvastatin-glucuronide; Salicin; Sb-611855 (Intermediate Of M3); Sb_Y (Intermediate Of M4); D-glucitol; SCH 488128; SCH 57871; SCH 57871 Glucuronide; selenate; selenite; D-serine; L-serine; Nw 1689 (N-Dealkylated Safinamide); Nw 1689 Acyl Glucuronide; Sulfathiazole; Sulfathiazole Glucuronide; Siroheme; simvastatin-acyl-glucuronide; 2-Sulfamoylacetylphenol; 2-Sulfamoylacetylphenol Glucuronide; simvastatin dihydroxy acid form; SN-38; SN38 glucuronide; sulfate; Spermidine; Sulfinpyrazone; Sulfinpyrazone Glucuronide; Sulfinpyrazone Sulfone; Sulfinpyrazone Sulfone Glucuronide; Sitagliptin; Sitagliptin M3 (Ether Glucuronide Conjugate Of A Hydroxylated Derivative); Sitagliptin M4 (N-Carbomyl Glucuronide Conjugate); Succinate; Sucrose; sulfoacetate; D-Tagaturonate; N-(2-Methyl-3-Chlorophenyl)-Anthranilic Acid; Taurine; taurocholate; taurochenodeoxycholate; Taurodeoxycholic acid; Troglitazone; Troglitazone Glucuronide; 5,6,7,8-Tetrahydrofolate; Thiamin; L-threonine; thiomethyl-sulphoxide-conjugate-acetaminophen; Thymidine; Tolfenamic Acid; Tolfenamic Acid 1A; Tolfenamic Acid 1B; Tolfenamic Acid 1X; Tolfenamic Acid 2; Tolfenamic Acid 2A; Tolfenamic Acid 3; Tolfenamic Acid 4; N-(2-Hydroxymethyl-3-Chlorophenyl)-Anthranilic Acid; N-(2-Hydroxymethyl-3-Chloro-4-Hydroxyphenyl)-Anthranilic Acid; N-(2-Formyl-3-Chlorophenyl) Anthranilic Acid; N-(2-Methyl-3- Chloro-4-Hydroxyphenyl)-Anthranilic Acid; Tolfenamic Acid M4A; N-(2-Methyl-3-Chloro-5-Hydroxyphenyl)-Anthranilic Acid; Tolfenamic Acid M5A; Tolfenamic Acid M5B; N-(2-Carboxy-3-Chlorophenyl)-Anthranilic Acid; N-(2-Methyl-3-Chloro-4-Metoxyphenyl)-Anthranilic Acid; Telmisartan; Telmisartan Glucuronide; trimethylamine; thiomethyl-conjugate-acetaminophen; Trimethylamine N-oxide; Tolcapone; Tolcapone N-Acetyl Amino Metabolite; Tolcapone N-Acetyl Amino Glucuronide; Tolcapone Amine Derivative; Tolcapone Amine Glucuronide; Tolcapone 3-Beta-D-Glucuronide; Tempol 1-O-Glucuronide And 4-O-Glucoside; Tempol 4-O-Glucoside; Tempol 4-O-Glucuronide; Tempol Hydroxylamine; Trehalose; L-tryptophan; thiomethyl-sulphoxide-acetaminophen-glucuronide; thiosulfate(2-); tetradecanoate (n-C14:0); L-tyrosine; uracil; Uridine; L-valine; Xanthine; aldehydo-D-xylose; Zinc.

Subsystem: Exchange/demand reaction